gapfilled (petemeng/metagenomics-best-practices): Lipids
Organism: an organism or community that the file does not name
9 reactions and 3 genes.
The model file names no subsystems; reactions are grouped by the subsystem or pathway that their identifiers have in BiGG, VMH, KEGG or MetaCyc, so a group may be only a fragment of its pathway.

reaction | equation | compartment | EC | gene rule | PMID
ACACT5r_1: Acetyl CoA C acyltransferase  decanoyl CoA | Acetyl-CoA + Decanoyl CoA <-> 3-Oxododecanoyl-CoA + CoA | cytosol | 2.3.1.16 | SGB_002__k141_18579_16 | -
ACACT6r_1: Acetyl CoA C acyltransferase  dodecanoyl CoA | Acetyl-CoA + Dodecanoyl CoA n C120CoA <-> 3-Oxotetradecanoyl-CoA + CoA | cytosol | - | SGB_002__k141_18579_16 | -
ACOAD20: Acyl CoA dehydrogenase  2 methylbutnoyl CoA | 2 2-Methylbutanoyl-CoA + O2 -> 2 Trans-2-Methylbut-2-enoyl-CoA + 2 H2O | cytosol | 1.3.99.2 | - | -
ACOAD4_1: Acyl CoA dehydrogenase  decanoyl CoA | Decanoyl CoA + NAD+ <-> Trans-Dec-2-enoyl-CoA + H+ + NADH | cytosol | 1.3.99.3 | - | -
ACOAD5_1: Acyl CoA dehydrogenase  dodecanoyl CoA | Dodecanoyl CoA n C120CoA + NAD+ <-> H+ + NADH + Trans Dodec 2 enoyl CoA | cytosol | - | - | -
ECOAH5_1: 3 hydroxyacyl CoA dehydratase  3 hydroxydodecanoyl CoA | (S)-3-Hydroxydodecanoyl-CoA <-> H2O + Trans Dodec 2 enoyl CoA | cytosol | 4.2.1.17, 4.2.1.74 | - | -
ACOAD7: Acyl-CoA dehydrogenase (hexadecanoyl-CoA) | NAD+ + Palmitoyl-CoA (n-C16:0CoA) <-> H+ + Trans-Hexadec-2-enoyl-CoA + NADH | cytosol | - | SGB_002__k141_30242_3 | -
HACD1_1: 3 hydroxyacyl CoA dehydrogenase  acetoacetyl CoA | Acetoacetyl-CoA + H+ + NADH <-> S 3 Hydroxybutyryl CoA + NAD+ | cytosol | 1.1.1.35 | SGB_002__k141_18579_15 | -
ECOAH1_1: 3 hydroxyacyl CoA dehydratase  3 hydroxybutanoyl CoA | S 3 Hydroxybutyryl CoA <-> Crotonoyl-CoA + H2O | cytosol | 4.2.1.150, 4.2.1.17, 4.2.1.55 | - | -